Selenocompound metabolism - Salmonella enterica subsp. enterica serovar Heidelberg SL476
KEGG pathway seh00450
Organism: Salmonella enterica subsp. enterica serovar Heidelberg SL476 (Prokaryotes > Bacteria > Enterobacteria > Salmonella)
Genes are placed on KEGG's reference pathway by orthology. The organism may not use every step.
Class: Metabolism > Metabolism of other amino acids

## Reactions
  L-Selenocysteine => L-Alanine + Hydrogen selenide. L-Selenocysteine + Reduced acceptor <=> Hydrogen selenide + L-Alanine + Acceptor (R03599, EC 4.4.1.16). Catalysed by cysteine desulfurase / selenocysteine lyase: SeHA_C1505.
  Hydrogen selenide => Selenophosphoric acid. ATP + Hydrogen selenide + H2O <=> AMP + Selenophosphoric acid + Orthophosphate (R03595, EC 2.7.9.3). Catalysed by selenide, water dikinase: selD (SeHA_C1424).
  L-Seryl-tRNA(Sec) + Selenophosphoric acid => L-Selenocysteinyl-tRNA(Sec). L-Seryl-tRNA(Sec) + Selenophosphoric acid <=> L-Selenocysteinyl-tRNA(Sec) + Orthophosphate (R08219, EC 2.9.1.1). Catalysed by L-seryl-tRNA(Ser) seleniumtransferase: SeHA_C4847, selA (SeHA_C4006).
  Selenate => Adenylyl selenate. ATP + Selenate <=> Diphosphate + Adenylyl selenate (R04929, EC 2.7.7.4). Catalysed by sulfate adenylyltransferase subunit 1: SeHA_C3124; sulfate adenylyltransferase subunit 2: cysD (SeHA_C3125).
  L-Selenocysteine => L-Selenocystathionine. O-Phosphorylhomoserine + L-Selenocysteine <=> L-Selenocystathionine + Orthophosphate (R04944, EC 2.5.1.48). Catalysed by cystathionine gamma-synthase: metB (SeHA_C4434).
  L-Selenocystathionine => Selenohomocysteine. L-Selenocystathionine + H2O <=> Selenohomocysteine + Ammonia + Pyruvate (R04941, EC 4.4.1.13). Catalysed by cysteine-S-conjugate beta-lyase: metC (SeHA_C3409); cysteine-S-conjugate beta-lyase: SeHA_C1734.
  Selenohomocysteine => L-Selenomethionine. Selenohomocysteine + 5-Methyltetrahydropteroyltri-L-glutamate <=> L-Selenomethionine + Tetrahydropteroyltri-L-glutamate (R09365, EC 2.1.1.13, 2.1.1.14). Catalysed by 5-methyltetrahydrofolate--homocysteine methyltransferase: metH (SeHA_C4523); 5-methyltetrahydropteroyltriglutamate--homocysteine methyltransferase: metE (SeHA_C4291).
  L-Selenomethionine => Selenomethionyl-tRNA(Met). ATP + L-Selenomethionine + tRNA(Met) <=> AMP + Diphosphate + Selenomethionyl-tRNA(Met) (R04773, EC 6.1.1.10). Catalysed by methionyl-tRNA synthetase: metG (SeHA_C2389).
  L-Selenocysteine => L-Selenocystathionine. O-Succinyl-L-homoserine + L-Selenocysteine <=> L-Selenocystathionine + Succinate (R04946, EC 2.5.1.48). Catalysed by cystathionine gamma-synthase: metB.
  Selenate => Selenite. Selenite + H2O + Ferricytochrome c <=> Selenate + Ferrocytochrome c (R07229, EC 1.97.1.9). Catalysed by Tat-targeted selenate reductase subunit YnfE: SeHA_C1669; Tat-targeted selenate reductase subunit YnfF: SeHA_C1668.
  Selenite => Hydrogen selenide. Hydrogen selenide + 3 NADP+ + 3 H2O <=> Selenite + 3 NADPH + 5 H+ (R03596, EC 1.8.1.9). Catalysed by thioredoxin reductase (NADPH): trxB (SeHA_C1057).
  Methylselenic acid => Methaneselenol. 2 NADPH + 2 H+ + Methylselenic acid <=> 2 NADP+ + 2 H2O + Methaneselenol (R09372, EC 1.8.1.9). Catalysed by thioredoxin reductase (NADPH): trxB.
